Cardiolipin Biosynthesis CL(14:1(9Z)/18:1(11Z)/20:4(8Z,11Z,14Z,17Z)/22:1(13Z)) (SMP0097540, PW098563)

Organism: Drosophila melanogaster
Category: Metabolic

Description:
Cardiolipin (CL) is an important component of the inner mitochondrial membrane where it constitutes about 20% of the total lipid composition. It is essential for the optimal function of numerous enzymes that are involved in mitochondrial energy metabolism (Wikipedia). Cardiolipin biosynthesis occurs mainly in the mitochondria, but there also exists an alternative synthesis route for CDP-diacylglycerol that takes place in the endoplasmic reticulum. This second route may supplement this pathway. All membrane-localized enzymes are coloured dark green in the image. First, dihydroxyacetone phosphate (or glycerone phosphate) from glycolysis is used by the cytosolic enzyme glycerol-3-phosphate dehydrogenase [NAD(+)] to synthesize sn-glycerol 3-phosphate. Second, the mitochondrial outer membrane enzyme glycerol-3-phosphate acyltransferase esterifies an acyl-group to the sn-1 position of sn-glycerol 3-phosphate to form 1-acyl-sn-glycerol 3-phosphate (lysophosphatidic acid or LPA). Third, the enzyme 1-acyl-sn-glycerol-3-phosphate acyltransferase converts LPA into phosphatidic acid (PA or 1,2-diacyl-sn-glycerol 3-phosphate) by esterifying an acyl-group to the sn-2 position of the glycerol backbone. PA is then transferred to the inner mitochondrial membrane to continue cardiolipin synthesis. Fourth, magnesium-dependent phosphatidate cytidylyltransferase catalyzes the conversion of PA into CDP-diacylglycerol. Fifth, CDP-diacylglycerol--glycerol-3-phosphate 3-phosphatidyltransferase synthesizes phosphatidylglycerophosphate (PGP). Sixth, phosphatidylglycerophosphatase and protein-tyrosine phosphatase dephosphorylates PGP to form phosphatidylglycerol (PG). Last, cardiolipin synthase catalyzes the synthesis of cardiolipin by transferring a phosphatidyl group from a second CDP-diacylglycerol to PG. It requires a divalent metal cation cofactor.

Reactions:
1. NADH + Dihydroxyacetone phosphate + Hydrogen Ion => NAD + Glycerol 3-phosphate; catalysed by Glycerol-3-phosphate dehydrogenase [NAD(+)], cytoplasmic (Gpdh)
2. Myristoleoyl-CoA + Glycerol 3-phosphate => Coenzyme A + LPA(14:1(9Z)/0:0); catalysed by BcDNA.GH07066 (mino)
3. LPA(14:1(9Z)/0:0) + cis-Vaccenoyl-CoA => Coenzyme A + PA(14:1(9Z)/18:1(11Z)); catalysed by 1-acyl-sn-glycerol-3-phosphate acyltransferase (Agpat1)
4. Transport: PA(14:1(9Z)/18:1(11Z)) [Mitochondrial Outer Membrane] => PA(14:1(9Z)/18:1(11Z)) [Mitochondrial Inner Membrane]
5. Cytidine triphosphate + PA(14:1(9Z)/18:1(11Z)) => CDP-DG(14:1(9Z)/18:1(11Z)) + Pyrophosphate; catalysed by Phosphatidate cytidylyltransferase (CdsA-RA); EC 2.7.7.41
6. CDP-DG(14:1(9Z)/18:1(11Z)) + Glycerol 3-phosphate => Cytidine monophosphate + PGP(14:1(9Z)/18:1(11Z)); catalysed by CDP-diacylglycerol--glycerol-3-phosphate 3-phosphatidyltransferase (PL D); EC 2.7.8.5
7. PGP(14:1(9Z)/18:1(11Z)) + Water => PG(14:1(9Z)/18:1(11Z)) + Phosphate; catalysed by Phosphatidylglycerophosphatase and protein-tyrosine phosphatase 1 (PTPMT1)
8. PG(14:1(9Z)/18:1(11Z)) + CDP-DG(20:4(8Z,11Z,14Z,17Z)/22:1(13Z)) => Cytidine monophosphate + CL(14:1(9Z)/18:1(11Z)/20:4(8Z,11Z,14Z,17Z)/22:1(13Z)); catalysed by Probable cardiolipin synthase (CMP-forming) (CLS)

Linked pathways:
Glycolysis via Dihydroxyacetone phosphate

Proteins:
Phosphatidate cytidylyltransferase (CdsA-RA, B6IDT4); BcDNA.GH07066 (mino, Q9Y137); 1-acyl-sn-glycerol-3-phosphate acyltransferase (Agpat1, Q9VYJ4); Glycerol-3-phosphate dehydrogenase [NAD(+)], cytoplasmic (Gpdh, Q9VML0); CDP-diacylglycerol--glycerol-3-phosphate 3-phosphatidyltransferase (PL D, Q9VE36); Phosphatidylglycerophosphatase and protein-tyrosine phosphatase 1 (PTPMT1, Q9VCI6); Probable cardiolipin synthase (CMP-forming) (CLS, Q9VBN4)

Metabolites:
CDP-DG(14:1(9Z)/18:1(11Z)); CDP-DG(20:4(8Z,11Z,14Z,17Z)/22:1(13Z)); CL(14:1(9Z)/18:1(11Z)/20:4(8Z,11Z,14Z,17Z)/22:1(13Z)); Coenzyme A; Cytidine monophosphate; Cytidine triphosphate; Dihydroxyacetone phosphate; Glycerol 3-phosphate; Hydrogen Ion; LPA(14:1(9Z)/0:0); Myristoleoyl-CoA; NAD; NADH; PA(14:1(9Z)/18:1(11Z)); PG(14:1(9Z)/18:1(11Z)); PGP(14:1(9Z)/18:1(11Z)); Phosphate; Pyrophosphate; Water; cis-Vaccenoyl-CoA